One subsystem of 0_base (AuReMe/MeneVal), a genome-scale metabolic model of an organism or community that the file does not name: 4 reactions and 4 genes.
The model file names no subsystems; reactions are grouped by the subsystem or pathway that their identifiers have in BiGG, VMH, KEGG or MetaCyc, so a group may be only a fragment of its pathway.

1. Probable crotonobetaine/carnitine-CoA ligase
   L-carnitine + ATP + CoA => AMP + diphosphate + (R)-carnitinyl-CoA  (cytosol)
   Genes: c0046

2. Carnitinyl-CoA dehydratase
   (R)-carnitinyl-CoA <=> crotonobetainyl-CoA + H2O  (cytosol)
   Genes: c0045

3. Crotonobetainyl-CoA dehydrogenase
   a reduced electron-transfer flavoprotein + crotonobetainyl-CoA => an oxidized electron-transfer flavoprotein + γ-butyrobetainyl-CoA + H+  (cytosol)
   Genes: c0048

4. Crotonobetainyl-CoA:carnitine CoA-transferase
   γ-butyrobetainyl-CoA + L-carnitine => (R)-carnitinyl-CoA + γ-butyrobetaine  (cytosol)
   Genes: c0047

Subsystem: L-carnitine degradation I